One subsystem of TRUNC_050 (petemeng/metagenomics-best-practices), a genome-scale metabolic model of an organism or community that the file does not name: 3 reactions and 2 genes.

1. L-Aspartate-4-semialdehyde:NADP+ oxidoreductase (phosphorylating), EC 1.2.1.11
   Phosphate + NADP + L-Aspartate4-semialdehyde <-> H+ + NADPH + 4-Phospho-L-aspartate  (cytosol)
   Genes: TRUNC_050__k141_21507_21

2. 2,3,4,5-Tetrahydrodipicolinate:NAD+ oxidoreductase, EC 1.17.1.8
   H+ + NADH + (2S,4S)-4-Hydroxy-2,3,4,5-tetrahydrodipicolinate -> H2O + NAD + tetrahydrodipicolinate  (cytosol)
   Genes: TRUNC_050__k141_21507_96

3. 2,3,4,5-Tetrahydrodipicolinate:NADP+ oxidoreductase, EC 1.17.1.8
   H+ + NADPH + (2S,4S)-4-Hydroxy-2,3,4,5-tetrahydrodipicolinate -> H2O + NADP + tetrahydrodipicolinate  (cytosol)
   Genes: TRUNC_050__k141_21507_96

Subsystem: L-lysine biosynthesis VI